A KEGG organism pathway
Organism: Rhizobium sp. 32-5/1 (Prokaryotes > Bacteria > Alphaproteobacteria > Rhizobium)
Genes are placed on KEGG's reference pathway by orthology. The organism may not use every step.
Only part of this genome's gene assignments is listed here.

Reactions
* Pyruvate => (S)-2-Acetolactate. (S)-2-Acetolactate + CO2 <=> 2 Pyruvate (R00226, EC 2.2.1.6). Catalysed by acetolactate synthase I/III small subunit: ilvN (P6U16_19935).
* 2-Oxobutanoate => (S)-2-Aceto-2-hydroxybutanoate. Pyruvate + 2-Oxobutanoate <=> (S)-2-Aceto-2-hydroxybutanoate + CO2 (R08648, EC 2.2.1.6). Catalysed by acetolactate synthase I/III small subunit: ilvN.
* L-Threonine => 2-Oxobutanoate. L-Threonine <=> 2-Oxobutanoate + Ammonia (R00996, EC 4.3.1.19). Catalysed by threonine dehydratase: ilvA (P6U16_00730).
* (R)-2-Methylmalate => 2-Methylmaleate. (R)-2-Methylmalate <=> 2-Methylmaleate + H2O (R03896, EC 4.2.1.35). Catalysed by 3-isopropylmalate/(R)-2-methylmalate dehydratase small subunit: leuD (P6U16_11805).
* 2-Methylmaleate => D-erythro-3-Methylmalate. 2-Methylmaleate + H2O <=> D-erythro-3-Methylmalate (R03898, EC 4.2.1.35). Catalysed by 3-isopropylmalate/(R)-2-methylmalate dehydratase small subunit: leuD.
* D-erythro-3-Methylmalate => 2-Oxobutanoate. 2-Oxobutanoate + CO2 + NADH + H+ <=> D-erythro-3-Methylmalate + NAD+ (R00994, EC 1.1.1.85). Catalysed by 3-isopropylmalate dehydrogenase: leuB (P6U16_11790).
* alpha-Isopropylmalate <=> 2-Isopropylmaleate. alpha-Isopropylmalate <=> 2-Isopropylmaleate + H2O (R03968, EC 4.2.1.33). Catalysed by 3-isopropylmalate/(R)-2-methylmalate dehydratase small subunit: leuD.
* (2R,3S)-3-Isopropylmalate <=> 2-Isopropylmaleate. (2R,3S)-3-Isopropylmalate <=> 2-Isopropylmaleate + H2O (R04001, EC 4.2.1.33). Catalysed by 3-isopropylmalate/(R)-2-methylmalate dehydratase small subunit: leuD.
* (2R,3S)-3-Isopropylmalate <=> (2S)-2-Isopropyl-3-oxosuccinate. (2R,3S)-3-Isopropylmalate + NAD+ <=> (2S)-2-Isopropyl-3-oxosuccinate + NADH + H+ (R04426, EC 1.1.1.85). Catalysed by 3-isopropylmalate dehydrogenase: leuB.

The pathway described above: Valine, leucine and isoleucine biosynthesis - Rhizobium sp. 32-5/1
KEGG pathway rhio00290
Class: Metabolism > Amino acid metabolism
